One subsystem of Path2Models BMID000000141452, a genome-scale metabolic model of Desulfovibrio salexigens (strain ATCC 14822 / DSM 2638 / NCIB 8403 / VKM B-1763): 1 reaction and 1 gene.
The model assigns no subsystems; reactions are grouped by the KEGG pathway of their KEGG reaction, so a group may be only a fragment of its pathway. Arrows are two-way because the pipeline did not curate directions.

- H2O + hydrogen phosphonatoacetate(2-) ⇌ H(+) + acetate + phosphate in the intracellular. Phosphonoacetate phosphonohydrolase (EC 3.11.1.2), encoded by Desal_3265.

Subsystem: Phosphonate and phosphinate metabolism